Path2Models BMID000000141988: Inositol phosphate metabolism
Organism: Variovorax paradoxus (strain EPS)
9 reactions and 15 genes.
The model assigns no subsystems; reactions are grouped by the KEGG pathway of their KEGG reaction, so a group may be only a fragment of its pathway. Arrows are two-way because the pipeline did not curate directions.

1. D-glyceraldehyde-3-phosphate aldose-ketose-isomerase (MNXR5115_i), EC 5.3.1.1
   glycerone phosphate <-> D-glyceraldehyde 3-phosphate  (intracellular)
   Genes: Varpa_4027 or MetaCyc_GHGJ_4066_MONOMER

2. 1D-myo-inositol-3-phosphate lyase (isomerizing) (MNXR60386_i), EC 5.5.1.4
   beta-D-glucose 6-phosphate(2-) <-> 1D-myo-inositol 3-phosphate(2-)  (intracellular)
   Genes: Varpa_3053 or MetaCyc_GHGJ_3080_MONOMER

3. 1D-myo-Inositol 3-phosphate phosphohydrolase (MNXR3546_i), EC 3.1.3.25
   H2O + 1D-myo-inositol 3-phosphate(2-) <-> myo-inositol + phosphate  (intracellular)
   Genes: Varpa_4102 or MetaCyc_GHGJ_4141_MONOMER

4. 1D-myo-Inositol 4-phosphate phosphohydrolase (MNXR3547_i), EC 3.1.3.25
   H2O + 1D-myo-inositol 4-phosphate(2-) <-> myo-inositol + phosphate  (intracellular)
   Genes: Varpa_4102

5. 1D-myo-Inositol 1-phosphate phosphohydrolase (MNXR3542_i), EC 3.1.3.25
   H2O + 1D-myo-inositol 1-phosphate(2-) <-> myo-inositol + phosphate  (intracellular)
   Genes: Varpa_4102 or MetaCyc_GHGJ_4141_MONOMER or MetaCyc_GHGJ_4424_MONOMER

6. 1-Phosphatidyl-D-myo-inositol inositolphosphohydrolase (MNXR15313_i), EC 3.1.4.3, 4.6.1.13
   H2O + a 1-phosphatidyl-1D-myo-inositol <-> 1,2-diacyl-sn-glycerol + 1D-myo-inositol 1-phosphate(2-)  (intracellular)
   Genes: Varpa_1148 or Varpa_1149

7. 1-Phosphatidyl-1D-myo-inositol-4,5-bisphosphate inositoltrisphosphohydrolase (MNXR54751_i), EC 3.1.4.11
   H2O + 1-phosphatidyl-1D-myo-inositol 3,4-bisphosphate <-> H(+) + 1D-myo-inositol 1,4,5-trisphosphate + 1,2-diacyl-sn-glycerol  (intracellular)

8. 3-Oxopropanoate:NAD+ oxidoreductase (decarboxylating, CoA-acetylating) (MNXR3607_i), EC 1.2.1.-, 1.2.1.18, 1.2.1.27
   CoA + 3-oxopropanoate + NAD(+) <-> NADH(2-) + CO(2) + acetyl-CoA(4-)  (intracellular)
   Genes: Varpa_0312 or Varpa_1741 or Varpa_2387 or MetaCyc_GHGJ_318_MONOMER or MetaCyc_GHGJ_1758_MONOMER or MetaCyc_GHGJ_2407_MONOMER

9. 3-Oxopropanoate:NADP+ oxidoreductase (decarboxylating, CoA-acetylating) (MNXR5704_i), EC 1.2.1.-, 1.2.1.18
   CO(2) + acetyl-CoA(4-) + NADPH <-> CoA + 3-oxopropanoate + NADP(+)  (intracellular)
   Genes: Varpa_0312 or Varpa_1741 or Varpa_2387